Lipopolysaccharide biosynthesis in an organism or community that the file does not name
Subsystem of gapfilled_cpd00104_c0 (C-CoMP-STC/GEM-mit1002), a genome-scale metabolic model of an organism or community that the file does not name. It holds 13 reactions and 13 genes.
The model file names no subsystems; reactions are grouped by the subsystem or pathway that their identifiers have in BiGG, VMH, KEGG or MetaCyc, so a group may be only a fragment of its pathway.

reaction | equation | compartment | EC | gene rule | PMID
rxn02331_c0: phosphoenolpyruvate:D-arabinose-5-phosphate C-(1-carboxyvinyl)transferase (phosphate-hydrolysing, 2-carboxy-2-oxoethyl-forming) | H2O + Phosphoenolpyruvate + D-Arabinose5-phosphate => Phosphate + 3-Deoxy-D-manno-octulosonate8-phosphate | cytosol | 2.5.1.55, 4.1.2.16 | 1456 | -
rxn02404_c0: 3-Deoxy-D-manno-octulosonate-8-phosphate 8-phosphohydrolase | H2O + 3-Deoxy-D-manno-octulosonate8-phosphate => Phosphate + KDO | cytosol | 3.1.3.45 | 811 | -
rxn02405_c0: CTP:3-deoxy-D-manno-octulosonate cytidylyltransferase | CTP + KDO => PPi + H+ + CMP-KDO | cytosol | 2.7.7.38 | 1851 | -
rxn03439_c0: CMP-3-deoxy-D-manno-oct-2-ulosonate:(KDO)-lipid IVA 3-deoxy-D-manno-oct-2-ulosonate transferase | CMP-KDO + KDO-lipid IV(A) <=> CMP + H+ + kdo2-lipid iva | cytosol | 2.4.99.13 | 378 | -
rxn06865_c0: Endotoxin Synthesis (lauroyl transferase) | kdo2-lipid iva + Dodecanoyl-ACP => Lauroyl-KDO2-lipid IV(A) + ACP | cytosol | 2.3.1.-, 2.3.1.241 | 2781 | -
rxn03182_c0: CMP-3-deoxy-D-manno-oct-2-ulosonate:lipid IVA 3-deoxy-D-manno-oct-2-ulosonate transferase | CMP-KDO + Lipid IV(A) <=> CMP + H+ + KDO-lipid IV(A) | cytosol | 2.4.99.12 | 378 | -
rxn16609_c0: ATP:(KDO)-lipid IVA 3-deoxy-alpha-D-manno-oct-2-ulopyranose 4-phosphotransferase | ATP + KDO-lipid IV(A) => ADP + H+ + 4-O-Phospho-alpha-Kdo-(2->6)-lipid IVA | cytosol | 2.7.1.166 | 55 | -
rxn06729_c0: (R)-3-Hydroxytetradecanoly-[acyl-carrier-protein]:UDP-N-acetyl-glucosamine 3-O-(3-hydroxytetradecanoyl)transferase | UDP-N-acetylglucosamine + H+ + HMA => UDP-3-O-(beta-hydroxymyristoyl)-N-acetylglucosamine + ACP | cytosol | 2.3.1.129 | 989 or 1665 | -
rxn03146_c0: UDP-3-O-[(3R)-3-hydroxymyristoyl]-N-acetylglucosamine amidohydrolase | H2O + UDP-3-O-(beta-hydroxymyristoyl)-N-acetylglucosamine <=> Acetate + UDP-3-O-(beta-hydroxymyristoyl)-D-glucosamine | cytosol | 3.5.1.108 | 2916 | -
rxn06723_c0: (3R)-3-hydroxymyristoyl-[acyl-carrier protein]:UDP-3-O-[(3R)-3-hydroxymyristoyl]-alpha-D-glucosamine N-acetyltransferase | UDP-3-O-(beta-hydroxymyristoyl)-D-glucosamine + HMA => UDP-2,3-bis(3-hydroxytetradecanoyl)glucosamine + ACP | cytosol | 2.3.1.191 | 2613 | -
rxn03159_c0: UDP-2,3-bis(3-hydroxytetradecanoyl)glucosamine:2,3-bis-(3-hydroxytetradecanoyl)-alpha-D-glucosaminyl-1-phosphate 2,3-bis(3-hydroxytetradecanoyl)-glucosaminyltransferase | UDP-2,3-bis(3-hydroxytetradecanoyl)glucosamine + Lipid X <=> UDP + Lipid A disaccharide | cytosol | 2.4.1.182 | 990 | -
rxn03181_c0: ATP:2,3,2',3'-tetrakis(3-hydroxytetradecanoyl)-D-glucosaminyl-beta-D-1,6-glucosaminyl-alpha-phosphate 4-O'-phosphotransferase | ATP + Lipid A disaccharide => ADP + H+ + Lipid IV(A) | cytosol | 2.7.1.130 | 1849 | -
rxn03130_c0: UDP-2,3-bis[(3R)-3-hydroxymyristoyl]-alpha-D-glucosamine 2,3-bis[(3R)-3-hydroxymyristoyl]-beta-D-glucosaminyl 1-phosphate phosphohydrolase | H2O + UDP-2,3-bis(3-hydroxytetradecanoyl)glucosamine => 2 H+ + UMP + Lipid X | cytosol | 3.6.1.54 | 2417 | -

Genes: 1849, 1456, 811, 990, 2613, 2916, 1851, 2781, 378, 989, 1665, 2417, 55